model_pulcherrima_curado (saranicolesousa/S4WC): Inositol phosphate metabolism
Organism: an organism or community that the file does not name
9 reactions and 11 genes.
The model file names no subsystems; reactions are grouped by the subsystem or pathway that their identifiers have in BiGG, VMH, KEGG or MetaCyc, so a group may be only a fragment of its pathway.

1. ATP:1-phosphatidyl-1D-myo-inositol 3-phosphotransferase (2.7.1.137|2.7.1.154) (UF01295_C), EC 2.7.11.1
   ATP(4-) + 1-phosphatidyl-1D-myo-inositol(1-) → ADP(3-) + H+ + 1-phosphatidyl-1D-myo-inositol 3-phosphate(3-)  (cytosol)
   Genes: QBM89037.1

2. ATP:1-phosphatidyl-1D-myo-inositol-3-phosphate 5-phosphotransferase (2.7.1.150) (UF01299_C)
   ATP(4-) + 1-phosphatidyl-1D-myo-inositol 3-phosphate(3-) → ADP(3-) + H+ + 1-phosphatidyl-1D-myo-inositol 3,5-bisphosphate(5-)  (cytosol)
   Genes: QBM86232.1

3. 1-Phosphatidyl-1D-myo-inositol 3-phosphate 3-phosphohydrolase (3.1.3.64|3.1.3.67) (UF01662_C)
   H2O + 1-phosphatidyl-1D-myo-inositol 3-phosphate(3-) → phosphate + 1-phosphatidyl-1D-myo-inositol(1-)  (cytosol)
   Genes: QBM89198.1

4. ATP:1-Phosphatidyl-1D-myo-inositol 4-phosphotransferase (2.7.1.67) (UF01376_C)
   ATP(4-) + 1-phosphatidyl-1D-myo-inositol(1-) → ADP(3-) + H+ + 1-phosphatidyl-1D-myo-inositol 4-phosphate(3-)  (cytosol)
   Genes: QBM90626.1

5. ATP:1-phosphatidyl-1D-myo-inositol-4-phosphate 5-phosphotransferase (2.7.1.68) (UF01377_C)
   ATP(4-) + 1-phosphatidyl-1D-myo-inositol 4-phosphate(3-) → ADP(3-) + H+ + 1-phosphatidyl-1D-myo-inositol 4,5-bisphosphate(5-)  (cytosol)
   Genes: QBM85736.1

6. Phosphatidyl-myo-inositol-4.5-bisphosphate 4-phosphohydrolase (3.1.3.36) (UF01634_C)
   H2O + 1-phosphatidyl-1D-myo-inositol 4,5-bisphosphate(5-) → phosphate + 1-phosphatidyl-1D-myo-inositol 4-phosphate(3-)  (cytosol)
   Genes: QBM86011.1

7. 1-Phosphatidyl-D-myo-inositol inositolphosphohydrolase (3.1.4.3|3.1.4.11|4.6.1.13) (UF01705_C)
   H2O + 1-phosphatidyl-1D-myo-inositol(1-) → 1,2-diacyl-sn-glycerol + H+ + 1D-myo-inositol 1-phosphate  (cytosol)
   Genes: QBM89997.1 or QBM90472.1

8. 1D-myo-inositol 1-phosphate phosphohydrolase (3.1.3.25) (UF01631_C)
   H2O + 1D-myo-inositol 1-phosphate → myo-Inositol + phosphate  (cytosol)
   Genes: QBM87284.1 or QBM88928.1

9. CDP-diacylglycerol:myo-inositol 3-phosphatidyltransferase (2.7.8.11) (UF01485_C)
   CDP-diacylglycerol(2-) + myo-Inositol → CMP(2-) + H+ + 1-phosphatidyl-1D-myo-inositol(1-)  (cytosol)
   Genes: QBM88334.1